Nucleotide metabolism - Bradyrhizobium betae
KEGG pathway bbet01232
Organism: Bradyrhizobium betae (Prokaryotes > Bacteria > Alphaproteobacteria > Bradyrhizobium)
The steps and any description are KEGG's general ones. This genome's genes are matched to them by orthology.
Class: Pathway map

Guanine ribonucleotide biosynthesis, IMP => GDP,GTP (module M00050, complete in this genome):
1. IMP => Xanthosine 5'-phosphate. IMP + NAD+ + H2O <=> Xanthosine 5'-phosphate + NADH + H+ (R01130, EC 1.1.1.205). Catalysed by IMP dehydrogenase: guaB (F8237_01645).
2. Xanthosine 5'-phosphate => GMP. ATP + Xanthosine 5'-phosphate + Ammonia <=> AMP + Diphosphate + GMP (R01230, EC 6.3.5.2). Catalysed by GMP synthase (glutamine-hydrolysing): F8237_15845. Alternatively: ATP + Xanthosine 5'-phosphate + L-Glutamine + H2O <=> AMP + Diphosphate + GMP + L-Glutamate (R01231, EC 6.3.5.2). Catalysed by GMP synthase (glutamine-hydrolysing): F8237_15845.
3. GMP <=> GDP. ATP + GMP <=> ADP + GDP (R00332, EC 2.7.4.8). Catalysed by guanylate kinase: F8237_01165.
4. GDP <=> GTP. ATP + GDP <=> ADP + GTP (R00330, EC 2.7.4.6). Catalysed by nucleoside-diphosphate kinase: F8237_01070.

Pyrimidine ribonucleotide biosynthesis, UMP => UDP/UTP,CDP/CTP (module M00052, complete in this genome):
1. UMP <=> UDP. ATP + UMP <=> ADP + UDP (R00158, EC 2.7.4.22). Catalysed by uridylate kinase: F8237_31450.
2. UDP <=> UTP. ATP + UDP <=> ADP + UTP (R00156, EC 2.7.4.6). Catalysed by nucleoside-diphosphate kinase: F8237_01070.
3. UTP => CTP. ATP + UTP + Ammonia <=> ADP + Orthophosphate + CTP (R00571, EC 6.3.4.2). Catalysed by CTP synthase: F8237_31625. Alternatively: ATP + UTP + L-Glutamine + H2O <=> ADP + Orthophosphate + CTP + L-Glutamate (R00573, EC 6.3.4.2). Catalysed by CTP synthase: F8237_31625.
4. CTP <=> CDP. ATP + CDP <=> ADP + CTP (R00570, EC 2.7.4.6). Catalysed by nucleoside-diphosphate kinase: F8237_01070.

Adenine ribonucleotide degradation, AMP => Urate (module M00958, complete in this genome):
1. AMP => IMP. Reaction R00181. No gene is listed for this step.
2. IMP => Inosine. IMP + H2O <=> Inosine + Orthophosphate (R01126, EC 3.1.3.5). Catalysed by 5'-nucleotidase: F8237_06565; 5'/3'-nucleotidase: surE (F8237_31915).
3. From the substrate of step 1: AMP => Adenosine. AMP + H2O <=> Adenosine + Orthophosphate (R00183, EC 3.1.3.5). Catalysed by 5'-nucleotidase: F8237_06565; 5'/3'-nucleotidase: surE.
4. Adenosine => Inosine. Adenosine + H2O <=> Inosine + Ammonia (R01560, EC 3.5.4.4). Catalysed by purine-nucleoside/S-methyl-5'-thioadenosine phosphorylase / adenosine deaminase: pgeF (F8237_09915).
5. Inosine <=> Hypoxanthine. Inosine + Orthophosphate <=> Hypoxanthine + alpha-D-Ribose 1-phosphate (R01863, EC 2.4.2.1). Catalysed by purine-nucleoside/S-methyl-5'-thioadenosine phosphorylase / adenosine deaminase: pgeF.
6. Hypoxanthine => Xanthine. Hypoxanthine + NAD+ + H2O <=> Xanthine + NADH + H+ (R01768, EC 1.17.1.4). Catalysed by xanthine dehydrogenase YagR molybdenum-binding subunit: F8237_08675; xanthine dehydrogenase YagS FAD-binding subunit: F8237_08680; xanthine dehydrogenase YagT iron-sulfur-binding subunit: F8237_08685.
7. Xanthine => Urate. Xanthine + NAD+ + H2O <=> Urate + NADH + H+ (R02103, EC 1.17.1.4). Catalysed by xanthine dehydrogenase YagR molybdenum-binding subunit: F8237_08675; xanthine dehydrogenase YagS FAD-binding subunit: F8237_08680; xanthine dehydrogenase YagT iron-sulfur-binding subunit: F8237_08685.

Adenine ribonucleotide biosynthesis, IMP => ADP,ATP (module M00049, complete in this genome):
1. IMP => N6-(1,2-Dicarboxyethyl)-AMP. GTP + IMP + L-Aspartate <=> GDP + Orthophosphate + N6-(1,2-Dicarboxyethyl)-AMP (R01135, EC 6.3.4.4). Catalysed by adenylosuccinate synthase: F8237_21175.
2. N6-(1,2-Dicarboxyethyl)-AMP => AMP. N6-(1,2-Dicarboxyethyl)-AMP <=> Fumarate + AMP (R01083, EC 4.3.2.2). Catalysed by adenylosuccinate lyase: F8237_27825.
3. AMP <=> ADP. ATP + AMP <=> 2 ADP (R00127, EC 2.7.4.3). Catalysed by adenylate kinase: F8237_29455.
4. ADP <=> ATP. ATP + NDP <=> ADP + Nucleoside triphosphate (R00331, EC 2.7.4.6). Catalysed by nucleoside-diphosphate kinase: F8237_01070.

Guanine ribonucleotide degradation, GMP => Urate (module M00959, complete in this genome):
1. GMP => Guanosine. GMP + H2O <=> Guanosine + Orthophosphate (R01227, EC 3.1.3.5). Catalysed by 5'-nucleotidase: F8237_06565; 5'/3'-nucleotidase: surE.
2. Guanosine <=> Guanine. Guanosine + Orthophosphate <=> Guanine + alpha-D-Ribose 1-phosphate (R02147, EC 2.4.2.1). Catalysed by purine-nucleoside/S-methyl-5'-thioadenosine phosphorylase / adenosine deaminase: pgeF.
3. Guanine => Xanthine. Guanine + H2O <=> Xanthine + Ammonia (R01676, EC 3.5.4.3). Catalysed by guanine deaminase: guaD (F8237_02770).
4. Xanthine => Urate. Reaction R02103 (F8237_08675, F8237_08680, F8237_08685), as in step 7 of module M00958.

Deoxyribonucleotide biosynthesis, ADP/GDP/CDP/UDP => dATP/dGTP/dCTP/dUTP (module M00053, partly present):
1. ADP => dADP. dADP + Thioredoxin disulfide + H2O <=> Thioredoxin + ADP (R02017, EC 1.17.4.1). Catalysed by ribonucleoside-diphosphate reductase alpha chain: F8237_00405.
2. dADP <=> dATP. ATP + dADP <=> ADP + dATP (R01137, EC 2.7.4.6). Catalysed by nucleoside-diphosphate kinase: F8237_01070.
3. New starting compound: GDP => dGDP. dGDP + Thioredoxin disulfide + H2O <=> GDP + Thioredoxin (R02019, EC 1.17.4.1). Catalysed by ribonucleoside-diphosphate reductase alpha chain: F8237_00405.
4. dGDP <=> dGTP. ATP + dGDP <=> ADP + dGTP (R01857, EC 2.7.4.6). Catalysed by nucleoside-diphosphate kinase: F8237_01070.
5. New starting compound: CDP => dCDP. dCDP + Thioredoxin disulfide + H2O <=> Thioredoxin + CDP (R02024, EC 1.17.4.1). Catalysed by ribonucleoside-diphosphate reductase alpha chain: F8237_00405.
6. dCDP <=> dCTP. ATP + dCDP <=> ADP + dCTP (R02326, EC 2.7.4.6). Catalysed by nucleoside-diphosphate kinase: F8237_01070.
7. New starting compound: UDP <=> dUDP. dUDP + Thioredoxin disulfide + H2O <=> Thioredoxin + UDP (R02018, EC 1.17.4.1). Catalysed by ribonucleoside-diphosphate reductase alpha chain: F8237_00405.
8. dUDP <=> dUTP. ATP + dUDP <=> ADP + dUTP (R02331, EC 2.7.4.6). Catalysed by nucleoside-diphosphate kinase: F8237_01070.

Pyrimidine deoxyribonucleotide biosynthesis, UDP => dTTP (module M00938, partly present):
1. UDP <=> dUDP. Reaction R02018 (F8237_00405), as in step 7 of module M00053.
2. dUDP <=> dUTP. Reaction R02331 (F8237_01070), as in step 8 of module M00053.
3. dUTP => dUMP. dUTP + H2O <=> dUMP + Diphosphate (R02100, EC 3.6.1.23). Catalysed by dUTP diphosphatase: F8237_14810.
4. dUMP => dTMP. dUMP + 5,10-Methylenetetrahydrofolate <=> Dihydrofolate + dTMP (R02101, EC 2.1.1.45). Catalysed by thymidylate synthase: F8237_24220.
5. dTMP => dTDP. ATP + dTMP <=> ADP + dTDP (R02094, EC 2.7.4.9). Catalysed by dTMP kinase: F8237_32915.
6. dTDP <=> dTTP. ATP + dTDP <=> ADP + dTTP (R02093, EC 2.7.4.6). Catalysed by nucleoside-diphosphate kinase: F8237_01070.

Further reactions:
  AMP => Adenine. AMP + H2O <=> Adenine + D-Ribose 5-phosphate (R00182, EC 3.2.2.4). Catalysed by AMP nucleosidase: F8237_19275.
  Adenine <=> AMP. AMP + Diphosphate <=> Adenine + 5-Phospho-alpha-D-ribose 1-diphosphate (R00190, EC 2.4.2.7). Catalysed by adenine phosphoribosyltransferase: F8237_07440.
  Adenine => Hypoxanthine. Adenine + H2O <=> Hypoxanthine + Ammonia (R01244, EC 3.5.4.2). Catalysed by adenine deaminase: F8237_04210.
  dGTP => Deoxyguanosine. dGTP + H2O <=> Deoxyguanosine + Triphosphate (R01856, EC 3.1.5.1). Catalysed by dGTPase: F8237_31860.
  dGMP => Deoxyguanosine. dGMP + H2O <=> Deoxyguanosine + Orthophosphate (R01968, EC 3.1.3.5, 3.1.3.89). Catalysed by 5'-nucleotidase: F8237_06565; 5'/3'-nucleotidase: surE; 5'-nucleotidase: F8237_07110.
  Guanine => GMP. GMP + Diphosphate <=> Guanine + 5-Phospho-alpha-D-ribose 1-diphosphate (R01229, EC 2.4.2.22). Catalysed by xanthine phosphoribosyltransferase: F8237_28225.
  dGMP <=> dGDP. ATP + dGMP <=> ADP + dGDP (R02090, EC 2.7.4.8). Catalysed by guanylate kinase: F8237_01165.
  Cytosine => Uracil. Cytosine + H2O <=> Uracil + Ammonia (R00974, EC 3.5.4.1). Catalysed by cytosine/creatinine deaminase: F8237_31750.
  Uracil => UMP. UMP + Diphosphate <=> Uracil + 5-Phospho-alpha-D-ribose 1-diphosphate (R00966, EC 2.4.2.9). Catalysed by uracil phosphoribosyltransferase: F8237_08980, F8237_22805.
  UMP => Uridine. UMP + H2O <=> Uridine + Orthophosphate (R00963, EC 3.1.3.5). Catalysed by 5'-nucleotidase: F8237_06565; 5'/3'-nucleotidase: surE.
  CMP => Cytidine. CMP + H2O <=> Cytidine + Orthophosphate (R00511, EC 3.1.3.5). Catalysed by 5'-nucleotidase: F8237_06565; 5'/3'-nucleotidase: surE.
  CMP <=> CDP. ATP + CMP <=> ADP + CDP (R00512, EC 2.7.4.25). Catalysed by CMP/dCMP kinase: F8237_14905.
  Cytidine => Uridine. Cytidine + H2O <=> Uridine + Ammonia (R01878, EC 3.5.4.5). Catalysed by cytidine deaminase: F8237_20470.
  dUMP => dUDP. ATP + dUMP <=> ADP + dUDP (R02098, EC 2.7.4.9). Catalysed by dTMP kinase: F8237_32915.
  dUMP => Deoxyuridine. dUMP + H2O <=> Deoxyuridine + Orthophosphate (R02102, EC 3.1.3.5, 3.1.3.89). Catalysed by 5'-nucleotidase: F8237_06565; 5'/3'-nucleotidase: surE; 5'-nucleotidase: F8237_07110.
  dCMP => Deoxycytidine. dCMP + H2O <=> Deoxycytidine + Orthophosphate (R01664, EC 3.1.3.5, 3.1.3.89). Catalysed by 5'-nucleotidase: F8237_06565; 5'/3'-nucleotidase: surE; 5'-nucleotidase: F8237_07110.
  dCMP <=> dCDP. ATP + dCMP <=> ADP + dCDP (R01665, EC 2.7.4.25). Catalysed by CMP/dCMP kinase: F8237_14905.
  Deoxycytidine => Deoxyuridine. Deoxycytidine + H2O <=> Deoxyuridine + Ammonia (R02485, EC 3.5.4.5). Catalysed by cytidine deaminase: F8237_20470.
  dCTP => dUTP. dCTP + H2O <=> dUTP + Ammonia (R02325, EC 3.5.4.13). Catalysed by dCTP deaminase: F8237_12880.
  dTMP => Thymidine. dTMP + H2O <=> Thymidine + Orthophosphate (R01569, EC 3.1.3.5, 3.1.3.89). Catalysed by 5'-nucleotidase: F8237_06565; 5'/3'-nucleotidase: surE; 5'-nucleotidase: F8237_07110.
  Thymidine <=> Thymine. Thymidine + Orthophosphate <=> Thymine + 2-Deoxy-D-ribose 1-phosphate (R01570, EC 2.4.2.4). Catalysed by thymidine phosphorylase: F8237_04490.
  dTTP => dTMP. dTTP + H2O <=> dTMP + Diphosphate (R11323, EC 3.6.1.9, 3.6.1.-). Catalysed by nucleoside triphosphate diphosphatase: mazG (F8237_33510); nucleoside triphosphate pyrophosphatase: F8237_12000, F8237_15425.
  Adenosine <=> Adenine. Adenosine + Orthophosphate <=> Adenine + alpha-D-Ribose 1-phosphate (R01561, EC 2.4.2.1). Catalysed by purine-nucleoside/S-methyl-5'-thioadenosine phosphorylase / adenosine deaminase: pgeF.
  Xanthine => Xanthosine 5'-phosphate. Xanthosine 5'-phosphate + Diphosphate <=> Xanthine + 5-Phospho-alpha-D-ribose 1-diphosphate (R02142, EC 2.4.2.22). Catalysed by xanthine phosphoribosyltransferase: F8237_28225.
  Xanthosine 5'-phosphate => Xanthosine. Xanthosine 5'-phosphate + H2O <=> Xanthosine + Orthophosphate (R02719, EC 3.1.3.5). Catalysed by 5'-nucleotidase: F8237_06565; 5'/3'-nucleotidase: surE.
  ATP => AMP. ATP + H2O <=> AMP + Diphosphate (R00087, EC 3.6.1.9). Catalysed by nucleoside triphosphate diphosphatase: mazG.
  GTP => GMP. GTP + H2O <=> GMP + Diphosphate (R00426, EC 3.6.1.9). Catalysed by nucleoside triphosphate diphosphatase: mazG.
  UTP => UMP. UTP + H2O <=> UMP + Diphosphate (R00662, EC 3.6.1.9, 3.6.1.-). Catalysed by nucleoside triphosphate diphosphatase: mazG; nucleoside triphosphate pyrophosphatase: F8237_12000, F8237_15425.
  CTP => CMP. CTP + H2O <=> CMP + Diphosphate (R00515, EC 3.6.1.9, 3.6.1.-). Catalysed by nucleoside triphosphate diphosphatase: mazG; nucleoside triphosphate pyrophosphatase: F8237_12000, F8237_15425.
  XTP => Xanthosine 5'-phosphate. XTP + H2O <=> Xanthosine 5'-phosphate + Diphosphate (R02720, EC 3.6.1.66). Catalysed by XTP/dITP diphosphohydrolase: rdgB (F8237_15265).
  dIDP <=> dITP. ATP + dIDP <=> ADP + dITP (R03530, EC 2.7.4.6). Catalysed by nucleoside-diphosphate kinase: F8237_01070.
  dITP => 2'-Deoxyinosine 5'-phosphate. dITP + H2O <=> 2'-Deoxyinosine 5'-phosphate + Diphosphate (R03531, EC 3.6.1.66). Catalysed by XTP/dITP diphosphohydrolase: rdgB.
  2'-Deoxyinosine 5'-phosphate => Deoxyinosine. 2'-Deoxyinosine 5'-phosphate + H2O <=> Deoxyinosine + Orthophosphate (R12958, EC 3.1.3.5, 3.1.3.89). Catalysed by 5'-nucleotidase: F8237_06565; 5'/3'-nucleotidase: surE; 5'-nucleotidase: F8237_07110.
  IDP <=> ITP. ATP + IDP <=> ADP + ITP (R00722, EC 2.7.4.6). Catalysed by nucleoside-diphosphate kinase: F8237_01070.
  dAMP <=> dADP. ATP + dAMP <=> ADP + dADP (R01547, EC 2.7.4.3). Catalysed by adenylate kinase: F8237_29455.
  dAMP => Deoxyadenosine. dAMP + H2O <=> Deoxyadenosine + Orthophosphate (R02088, EC 3.1.3.5, 3.1.3.89). Catalysed by 5'-nucleotidase: F8237_06565; 5'/3'-nucleotidase: surE; 5'-nucleotidase: F8237_07110.

Modules complete in this genome:
  Adenine ribonucleotide biosynthesis, IMP => ADP,ATP (M00049)
  Guanine ribonucleotide biosynthesis, IMP => GDP,GTP (M00050)
  Pyrimidine ribonucleotide biosynthesis, UMP => UDP/UTP,CDP/CTP (M00052)
  Guanine ribonucleotide degradation, GMP => Urate (M00959)
  Adenine ribonucleotide degradation, AMP => Urate (M00958)
